Cholesterol metabolism in an organism or community that the file does not name
Subsystem of Model Exported from COBRA Toolbox (Rimmi-K/chkn26), a genome-scale metabolic model of an organism or community that the file does not name. It holds 27 reactions and 24 genes.

1. Farnesyl-diphosphate:farnesyl-diphosphate farnesyltransferase Biosynthesis of steroids EC:2.5.1.21
   2 Farnesyl diphosphate ⇌ Diphosphate + presqualene diphosphate(3-)  (unknownCompartment8)
   Genes: 422038

2. Presqualene diphosphate:farnesyl-diphosphate farnesyltransferase Biosynthesis of steroids EC:2.5.1.21
   proton + Nicotinamide adenine dinucleotide phosphate - reduced + presqualene diphosphate(3-) ⇌ Nicotinamide adenine dinucleotide phosphate + Diphosphate + squalene  (unknownCompartment8)
   Genes: 422038

3. Squalene epoxidase, endoplasmic reticular (NADP), EC 1.14.14.17
   proton + Nicotinamide adenine dinucleotide phosphate - reduced + squalene + O2 → Water + Nicotinamide adenine dinucleotide phosphate + (S)-2,3-epoxysqualene  (unknownCompartment8)
   Genes: 420335

4. lanosterol synthase, EC 5.4.99.7
   (S)-2,3-epoxysqualene → lanosterol  (unknownCompartment8)
   Genes: 424037

5. Lanosterol,NADPH:oxygen oxidoreductase (14-methyl cleaving) Biosynthesis of steroids EC:1.14.13.70
   2 proton + 3 Nicotinamide adenine dinucleotide phosphate - reduced + 3 O2 + lanosterol ⇌ 4 Water + 3 Nicotinamide adenine dinucleotide phosphate + 4,4-dimethyl-5alpha-cholesta-8,14,24-trien-3beta-ol + Formate  (unknownCompartment8)
   Genes: 420548

6. delta24-sterol reductase Biosynthesis of steroids EC:1.3.1.72
   proton + Nicotinamide adenine dinucleotide phosphate - reduced + zymosterol ⇌ Nicotinamide adenine dinucleotide phosphate + 5alpha-cholest-8-en-3beta-ol  (unknownCompartment8)
   Genes: 424661

7. 3-beta-hydroxysteroid-delta(8),delta(7)-isomerase, EC 5.3.3.5
   5alpha-cholest-8-en-3beta-ol → 5alpha-cholest-7-en-3beta-ol  (unknownCompartment8)
   Genes: 100857622

8. lanosterol D24-reductase Biosynthesis of steroids EC:1.3.1.72
   Nicotinamide adenine dinucleotide phosphate + 5alpha-cholest-7-en-3beta-ol ⇌ proton + Nicotinamide adenine dinucleotide phosphate - reduced + 5alpha-cholesta-7,24-dien-3beta-ol  (unknownCompartment8)
   Genes: 424661

9. Lathosterol oxidase, EC 1.14.19.20
   proton + Nicotinamide adenine dinucleotide phosphate - reduced + O2 + 5alpha-cholesta-7,24-dien-3beta-ol → 2 Water + Nicotinamide adenine dinucleotide phosphate + 7-dehydrodesmosterol  (unknownCompartment8)
   Genes: 100857756

10. methylsterol monooxygenase Biosynthesis of steroids EC:1.14.13.72, EC 1.14.18.9
   proton + Nicotinamide adenine dinucleotide phosphate - reduced + 2 O2 + 14-demethyllanosterol → 2 Water + Nicotinamide adenine dinucleotide phosphate + 4alpha-Methylzymosterol-4-carboxylate  (unknownCompartment8)
   Genes: 422423

11. sterol-4alpha-carboxylate 3-dehydrogenase (decarboxylating) Biosynthesis of steroids EC:1.1.1.170
   Nicotinamide adenine dinucleotide phosphate + 4alpha-Methylzymosterol-4-carboxylate → proton + Nicotinamide adenine dinucleotide phosphate - reduced + carbon dioxide + 3-Keto-4-methylzymosterol  (unknownCompartment8)
   Genes: 422302

12. hydroxysteroid (17-beta) dehydrogenase 7  Biosynthesis of steroids EC:1.1.1.270
   3 proton + Nicotinamide adenine dinucleotide phosphate + 3-Keto-4-methylzymosterol ⇌ Nicotinamide adenine dinucleotide phosphate - reduced + 4alpha-Methylzymosterol  (unknownCompartment8)
   Genes: 424367

13. RE3136, EC 5.3.3.5
   cholesta-8(9)-en-3beta-ol ⇌ 5alpha-cholest-7-en-3beta-ol  (cytosol)
   Genes: 100857622

14. 7-dehydrocholesterol reductase, EC 1.3.1.21
   proton + Nicotinamide adenine dinucleotide phosphate - reduced + cholesta-5,7-dien-3beta-ol → Nicotinamide adenine dinucleotide phosphate + cholesterol  (unknownCompartment8)
   Genes: 422982

15. sterol O-acyltransferase (acyl-Coenzyme A: cholesterol acyltransferase) 1, EC 2.3.1.26
   cholesterol + R group 1 Coenzyme A → Coenzyme A + cholesterol ester  (unknownCompartment8)
   Genes: 424424

16. EC:3.1.1.13
   Water + Cholesterol-ester-palm → proton + Hexadecanoate (n-C16:0) + cholesterol  (unknownCompartment8)
   Genes: 423789 or 417165

17. hydroxymethylglutaryl-CoA lyase, EC 4.1.3.4
   Hydroxymethylglutaryl-CoA → Acetyl-CoA + acetoacetate  (unknownCompartment5)
   Genes: 396316 or 421886

18. (R)-Mevalonate:NADP+ oxidoreductase (CoA acylating) Biosynthesis of steroids EC:1.1.1.34
   2 Nicotinamide adenine dinucleotide phosphate + Coenzyme A + (R)-mevalonate ⇌ 2 proton + 2 Nicotinamide adenine dinucleotide phosphate - reduced + Hydroxymethylglutaryl-CoA  (cytosol)
   Genes: 395145

19. (S)-3-Hydroxy-3-methylglutaryl-CoA acetoacetyl-CoA-lyase (CoA-acetylating) Synthesis and degradation of ketone bodies / Valine, leucine and isoleucine degradation / Butanoate metabolism EC:2.3.3.10
   proton + Coenzyme A + Hydroxymethylglutaryl-CoA ⇌ Water + Acetyl-CoA + Acetoacetyl-CoA  (cytosol)
   Genes: 396379

20. mevalonate kinase (atp), EC 2.7.1.36
   ATP + (R)-mevalonate → proton + ADP + (R)-5-phosphonatomevalonate(3-)  (unknownCompartment10)
   Genes: 768555

21. phosphomevalonate kinase, EC 2.7.4.2
   ATP + (R)-5-phosphonatomevalonate(3-) → ADP + (R)-5-Diphosphomevalonate  (unknownCompartment10)
   Genes: 101747962

22. diphosphomevalonate decarboxylase, EC 4.1.1.33
   ATP + (R)-5-Diphosphomevalonate → ADP + hydrogenphosphate + carbon dioxide + Isopentenyl diphosphate  (cytosol)
   Genes: 425359

23. isopentenyl-diphosphate D-isomerase, EC 5.3.3.2
   Isopentenyl diphosphate ⇌ Dimethylallyl diphosphate  (cytosol)
   Genes: 420459

24. dimethylallyltranstransferase, EC 2.5.1.1
   Isopentenyl diphosphate + Dimethylallyl diphosphate → Diphosphate + Geranyl diphosphate  (cytosol)
   Genes: 425061 or 427092

25. geranyltranstransferase, EC 2.5.1.10
   Isopentenyl diphosphate + Geranyl diphosphate → Diphosphate + Farnesyl diphosphate  (cytosol)
   Genes: 425061 or 427092

26. farnesyltranstransferase, EC 2.5.1.29
   Isopentenyl diphosphate + Farnesyl diphosphate → Diphosphate + 2-trans,6-trans,10-trans-geranylgeranyl diphosphate(3-)  (cytosol)
   Genes: 427092

27. cholesterol monooxygenase, EC 1.14.15.6
   proton + Nicotinamide adenine dinucleotide phosphate - reduced + O2 + cholesterol ⇌ Water + Nicotinamide adenine dinucleotide phosphate + 20-hydroxycholesterol  (unknownCompartment5)

Genes: 422038, 420335, 424037, 424661, 420548, 422423, 422302, 424367, 100857622, 100857756, 422982, 423789, 417165, 424424, 396316, 421886, 396379, 395145, 768555, 101747962, 425359, 420459, 425061, 427092